One subsystem of 342002.0 (lanl/friendlyNets), a genome-scale metabolic model of Mycobacterium arupense: 7 reactions and 8 genes.
The model file names no subsystems; reactions are grouped by the subsystem or pathway that their identifiers have in BiGG, VMH, KEGG or MetaCyc, so a group may be only a fragment of its pathway.

1. Catechol:oxygen 2,3-oxidoreductase(decyclizing), EC 1.13.11.2
   O2 + Catechol => 2-Hydroxymuconic semialdehyde + H+  (cytosol)
   Genes: WP_046189479.1

2. 2-hydroxymuconate-semialdehyde formylhydrolase, EC 3.7.1.9
   Formate + H+ + Oxopent-4-enoate <=> H2O + 2-Hydroxymuconic semialdehyde  (cytosol)
   Genes: WP_046188410.1

3. Protocatechuate:oxygen 3,4-oxidoreductase (decyclizing), EC 1.13.11.3
   Protocatechuate + O2 => 3-Carboxy-cis,cis-muconate + 2 H+  (cytosol)
   Genes: WP_046187774.1 or WP_046187802.1

4. 2-Carboxy-2,5-dihydro-5-oxofuran-2-acetate lyase (decyclizing), EC 5.5.1.2
   4-Carboxymuconolactone <=> H+ + 3-Carboxy-cis,cis-muconate  (cytosol)
   Genes: WP_046187773.1

5. 4-Carboxymuconolactone carboxy-lyase, EC 4.1.1.44
   4-Carboxymuconolactone + H+ => 3-oxoadipate-enol-lactone + CO2  (cytosol)
   Genes: WP_046187772.1

6. 4-Carboxymethylbut-3-en-4-olide enol-lactonohydrolase, EC 3.1.1.24
   H2O + 3-oxoadipate-enol-lactone => H+ + 3-Oxoadipate  (cytosol)
   Genes: WP_046187772.1

7. Succinyl-CoA:3-oxoadipate CoA-transferase, EC 2.8.3.6
   3-Oxoadipate + 5 H+ + Succinyl-CoA <=> 3-Oxoadipyl-CoA + Succinate  (cytosol)
   Genes: WP_276037853.1 or WP_046187670.1

Subsystem: Benzoate degradation